The Consensus Genome-Scale Metabolic Model of Yeast (hongzhonglu/digital_cell_course), a genome-scale metabolic model of Saccharomyces cerevisiae S288C: subsystems with one or two reactions

1. 8-amino-7-oxononanoate synthase
   H+ + L-alanine + pimeloyl-CoA → 8-amino-7-oxononanoate + CO2 + CoA  (cytoplasm)
   Evidence: PMID 16269718
   Note: model.S(601,77) curated (PR #222)
Subsystem: Biotin metabolism

1. acetyl-CoA C-acetyltransferase, EC 2.3.1.9
   2 acetyl-CoA ⇌ acetoacetyl-CoA + CoA  (cytoplasm)
   Genes: ERG10
2. acetyl-CoA C-acetyltransferase, EC 2.3.1.9
   2 acetyl-CoA ⇌ acetoacetyl-CoA + CoA  (mitochondrion)
   Genes: ERG10
Subsystem: Fatty acid degradation

1. GPI-anchor assembly, step 5, EC 2.4.1.-
   6-(alpha-D-glucosaminyl)-O-acyl-1-phosphatidyl-1D-myo-inositol + dolichyl D-mannosyl phosphate ⇌ 6-O-[alpha-D-mannosyl-(1->4)-alpha-D-glucosaminyl]-O-acyl-1-phosphatidyl-1D-myo-inositol + dolichyl phosphate  (endoplasmic reticulum)
   Genes: PBN1 and GPI14
   Evidence: PMID 11102867
Subsystem: Glycosylphosphatidylinositol (gpi)-anchor biosynthesis

1. methylglyoxal synthase
   dihydroxyacetone phosphate → methylglyoxal + phosphate  (cytoplasm)
Subsystem: Propanoate metabolism

1. superoxide:superoxide oxidoreductase, EC 1.15.1.1
   2 H+ + 2 superoxide → hydrogen peroxide + oxygen  (mitochondrion)
   Genes: SOD2
   Note: added after new annotation (PR #142) | rxnDirection curated (PR #227)
2. superoxide:superoxide oxidoreductase, EC 1.15.1.1
   2 H+ + 2 superoxide → hydrogen peroxide + oxygen  (cytoplasm)
   Genes: SOD1
   Note: added after new annotation (PR #142) | rxnDirection curated (PR #227)
Subsystem: Superoxide metabolism

1. Zinc transporter YKE4
   Zn(2+) [mitochondrion] ⇌ Zn(2+) [vacuole]
   Genes: ZRC1 or COT1
   Note: added after new annotation (PR #142)
Subsystem: Transport [m, v]

1. Benzil reductase ((S)-benzoin forming) IRC24 (EC 1.1.1.320) (Increased recombination centers protein 24)
   NADP(+) + (S)-benzoin ⇌ H+ + NADPH + benzil  (cytoplasm)
   Genes: IRC24
   Note: added after new annotation (PR #142)
Subsystem: Other

1. ATP:L-threonyl,bicarbonate adenylyltransferase, EC 2.7.7.87
   ATP + bicarbonate + L-threonine → diphosphate + H2O + L-Threonylcarbamoyladenylate  (cytoplasm)
   Genes: SUA5
   Note: added after new annotation (PR #142)
Subsystem: Threonylcarbamoyladenosine metabolism

1. Putative lipoate-protein ligase A (EC 6.3.1.20) (Altered inheritance rate of mitochondria protein 22)
   ATP + H+ + (R)-Lipoate → diphosphate + Lipoyl-AMP  (cytoplasm)
   Genes: AIM22
   Note: added after new annotation (PR #142)
2. [lipoyl-carrier protein]-L-lysine:lipoate ligase (AMP-forming), EC 6.3.1.20
   ATP + (R)-Lipoate + Apoprotein → AMP + diphosphate + Protein N6-(lipoyl)lysine  (cytoplasm)
   Genes: AIM22
   Note: added after new annotation (PR #142)
Subsystem: Lipoic acid metabolism

1. succinate:NAD+ oxidoreductase, EC 1.3.1.6
   fumarate + H+ + NADH → NAD + succinate  (mitochondrion)
   Genes: OSM1
   Note: added after new annotation (PR #142) | rxnDirection curated (PR #227)
Subsystem: Cellular response to anaerobic conditions

1. 8-oxo-dGTP diphosphohydrolase, EC 3.6.1.55
   H2O + 8-oxo-dGTP → diphosphate + H+ + 8-oxo-dGMP  (peroxisome)
   Genes: PCD1
   Note: added after new annotation (PR #142) | model.S(608,3642) curated (PR #222) | rxnDirection curated (PR #227)
Subsystem: DNA repair

1. alkaline phosphatase, EC 3.1.3.-
   H2O + cysteamine S-phosphate → phosphate + cysteamine  (cytoplasm)
   Note: added after the Biolog update (PR #149); rhea:37251;cysteamine S-phosphate_P Source
2. Cysteamine:oxygen oxidoreductase, EC 1.13.11.19
   oxygen + cysteamine → H+ + hypotaurine  (cytoplasm)
   Note: added after the Biolog update (PR #149); rhea:14409;cysteamine S-phosphate_P Source
Subsystem: Taurine and hypotaurine metabolism